GCA_025147485.1 (dienerlab/2026_strain_course): beta-D-glucuronide and D-glucuronate degradation
Organism: an organism or community that the file does not name
8 reactions and 7 genes.

- D-Galacturonate <=> D-Tagaturonate in the cytosol. D-Galacturonate aldose-ketose-isomerase (EC 5.3.1.12), encoded by CP102263_1_2969.
- galacturonate <=> D-Tagaturonate in the cytosol. D-Galacturonate aldose-ketose-isomerase (EC 5.3.1.12), encoded by CP102263_1_2969.
- H2O + Luteolin 7-O-[beta-D-glucuronosyl-(1->2)-beta-D-glucuronide]-4'-O-beta-D- glucuronide => Glucuronate + Luteolin 7-O-beta-D-diglucuronide in the cytosol. beta-D-glucuronoside glucuronosohydrolase (EC 3.2.1.31), encoded by CP102263_1_1223 or CP102263_1_248 or CP102263_1_3444 or CP102263_1_425 or CP102263_1_557 or CP102263_1_699.
- Glucuronate <=> D-Fructuronate in the cytosol. D-glucuronate aldose-ketose-isomerase (EC 5.3.1.12), encoded by CP102263_1_2969.
- beta-D-Glucuronic acid <=> D-Fructuronate in the cytosol. D-glucuronate aldose-ketose-isomerase (EC 5.3.1.12), encoded by CP102263_1_2969.
- H2O + SN-38G => Glucuronate + SN-38 in the cytosol. SN38 glucuronide glucuronosohydrolase (EC 3.2.1.31), encoded by CP102263_1_1223 or CP102263_1_248 or CP102263_1_3444 or CP102263_1_425 or CP102263_1_557 or CP102263_1_699.
- H2O + Luteolin 7-O-[beta-D-glucuronosyl-(1->2)-beta-D-glucuronide]-4'-O-beta-D- glucuronide => Luteolin 7-O-beta-D-diglucuronide + beta-D-Glucuronic acid in the cytosol. beta-D-glucuronoside glucuronosohydrolase (EC 3.2.1.31), encoded by CP102263_1_1223 or CP102263_1_248 or CP102263_1_3444 or CP102263_1_425 or CP102263_1_557 or CP102263_1_699.
- H2O + SN-38G => SN-38 + beta-D-Glucuronic acid in the cytosol. SN38 glucuronide glucuronosohydrolase (EC 3.2.1.31), encoded by CP102263_1_1223 or CP102263_1_248 or CP102263_1_3444 or CP102263_1_425 or CP102263_1_557 or CP102263_1_699.